Exchange and demand reactions in an organism or community that the file does not name
Subsystem of model_updatedBiggDatabase (BioSystemsUM/bit-analysis), a genome-scale metabolic model of an organism or community that the file does not name. It holds 230 reactions.

Boundary reactions, extracellular space, both ways: mg2 e Magnesium; mn2 e Manganese; cro4 e Chromate; phe L e L-Phenylalanine; zn2 e Zinc; gly_glu__L_e_Gly glu L C7H11N2O5; so4 e Sulfate; glx e Glyoxylate; cl e Chloride; glcn__D_e_D Gluconate C6H11O7; pi e Phosphate; cobalt2 e Co2+; mobd e Molybdate; tungs e Tungstate; glu D e D-Glutamate; nh4 e Ammonium; meoh e Methanol; cu2 e Copper; h e H+; ca2 e Calcium; mbdg_e_Beta Methylglucoside C7H14O6; glc D e D-Glucose; na1 e Sodium; k e Potassium; 4abz e 4-Aminobenzoate.
Boundary reactions, extracellular space, closed by default: gam e D-Glucosamine; hxan e Hypoxanthine; met L e L-Methionine; cys L e L-Cysteine; man e D-Mannose; dopa e Dopamine; gly e Glycine; spmd e Spermidine; ade e Adenine; nac e Nicotinate; adn e Adenosine; ins e Inosine; acnam e N-Acetylneuraminate; thm e Thiamin; ascb L e L-Ascorbate; orot_e_Orotate C5H3N2O4; arg L e L-Arginine; ala L e L-Alanine; ptrc e Putrescine; uri e Uridine; etha e Ethanolamine; gal e D-Galactose; glyc e Glycerol.
Boundary reactions, extracellular space, leaves the system: aso3 e Arsenite; mso3 e Methanesulfonate; csn e Cytosine; glcn e D-Gluconate; 4abut e 4-Aminobutanoate; 23dappa e 2,3-diaminopropionate; dgsn e Deoxyguanosine; dad 2 e Deoxyadenosine; 12ppd S e (S)-Propane-1,2-diol; agm e Agmatine; progly e L-Prolinylglycine; ura e Uracil; 2ddglcn e 2-Dehydro-3-deoxy-D-gluconate; sulfac e Sulfoacetate; metsox R L e L-methionine-R-sulfoxide; glyald e D-Glyceraldehyde; cyst L e L-Cystathionine; ethso3 e Ethanesulfonate; glyc R e (R)-Glycerate; crn e L-Carnitine; bz e Benzoate; 34dhpac e 3,4-Dihydroxyphenylacetaldehyde; g3pg e Glycerophosphoglycerol; tma e Trimethylamine; rbt e Ribitol; arsni2_e_Arsenite AsH3O3; cu e Cu+; LalaDgluMdap e L-alanine-D-glutamate-meso-2,6-diaminoheptanedioate; diact_e_Diacetyl C4H6O2; duri e Deoxyuridine; cit e Citrate; xtsn e Xanthosine; tyr L e L-Tyrosine; galt e Galactitol; pacald e Phenylacetaldehyde; so3 e Sulfite; glcr e D-Glucarate; pro L e L-Proline; mal L e L-Malate; abt D e D-Arabitol; acser e O-Acetyl-L-serine; succ e Succinate; idon L e L-Idonate; gln L e L-Glutamine; dha e Dihydroxyacetone; galctn L e L-Galactonate; sbt D e D-Sorbitol; cbi e Cobinamide; fru e D-Fructose; cytd e Cytidine; cbl1 e Cob(I)alamin; val L e L-Valine; 15dap e 1,5-Diaminopentane; acac e Acetoacetate; ppt e Phosphonate; glu L e L-Glutamate; fe3hox e Fe(III)hydroxamate; xylu L e L-Xylulose; hom L e L-Homoserine; psclys e Psicoselysine; cd2 e Cadmium; xan e Xanthine; ac e Acetate; all D e D-Allose; pppn e Phenylpropanoate; lac D e D-Lactate; cellb e Cellobiose; maltttr e Maltotetraose; dcyt e Deoxycytidine; orn e Ornithine; pser L e O-Phospho-L-serine; inost e Myo-Inositol; bzal e Benzaldehyde; lys L e L-Lysine; malthx e Maltohexaose; alaala e D-Alanyl-D-alanine; tre e Trehalose; rib D e D-Ribose; arsna_e_Arsenate AsHO4; ser L e L-Serine; acgal e N-Acetyl-D-galactosamine; mal D e D-Malate; udpglcur e UDP-D-glucuronate; rmn e L-Rhamnose; 5dglcn e 5-Dehydro-D-gluconate; trp L e L-Tryptophan; Lcyst e L-Cysteate; gcald e Glycolaldehyde; tym e Tyramine; icit e Isocitrate; cys D e D-Cysteine; hqn e Hydroquinone; lac L e L-Lactate; h2 e Hydrogen; frulys e Fructoselysine; ppi e Diphosphate; peamn e Phenethylamine; leu L e L-Leucine; fol e Folate; pyr e Pyruvate; 6pgc e 6-Phospho-D-gluconate; g3pi e Sn-Glycero-3-phospho-1-inositol; g3ps e Glycerophosphoserine; pep e Phosphoenolpyruvate; fum e Fumarate; fruur e D-Fructuronate; asp L e L-Aspartate; 3hpppn e 3-(3-hydroxy-phenyl)propionate; 13ppd e 1,3-Propanediol; btd_RR_e_ R R 2 3 Butanediol C4H10O2; xyl D e D-Xylose; 2pglyc e 2-Phosphoglycolate; butso3 e Butanesulfonate; acald e Acetaldehyde; gsn e Guanosine; arab L e L-Arabinose; acmum e N-Acetylmuramate; adocbl e Adenosylcobalamin; ala B e Beta-Alanine; mnl e D-Mannitol; 26dap M e Meso-2,6-Diaminoheptanedioate; manglyc e 2(alpha-D-Mannosyl)-D-glycerate; g3pc e Sn-Glycero-3-phosphocholine; feenter e Fe-enterobactin; pser D e D-O-Phosphoserine; gbbtn e Gamma-butyrobetaine; no3 e Nitrate; ppal e Propanal; tartr L e L-tartrate; akg e 2-Oxoglutarate; asn L e L-Asparagine; indole e Indole; arsenb_e_ARSENOBETAINE C5H11AsO2; antim_e_Antimonite Sb; udpg e UDPglucose; 3pg e 3-Phospho-D-glycerate; ctbt e Crotonobetaine; alltn e Allantoin; 5mtr e 5-Methylthio-D-ribose; acmana e N-Acetyl-D-mannosamine; LalaDgluMdapDala e L-alanine-D-glutamate-meso-2,6-diaminoheptanedioate-D-alanine; g3pe e Sn-Glycero-3-phosphoethanolamine; ile L e L-Isoleucine; his L e L-Histidine; gua e Guanine; acgam e N-Acetyl-D-glucosamine; galur e D-Galacturonate; ser D e D-Serine; no2 e Nitrite; tyrp e Phosphotyrosine.
Boundary reactions, extracellular space, leaves the system: chor e Chorismate; uacgam e UDP-N-acetyl-D-glucosamine; din e Deoxyinosine; thr L e L-Threonine; galctn D e D-Galactonate; ferrich_e_Ferrichrome C24H38FeN9O11; fald e Formaldehyde; citr L e L-Citrulline; ala D e D-Alanine; cbl2_e_Cob II alamin C62H88CoN13O14P; etoh e Ethanol; met D e D-Methionine; ferxa_e_Ferroxamine C25H46FeN6O8; maltpt e Maltopentaose; pnto R e (R)-Pantothenate; tsul e Thiosulfate; fecrm e Ferrichrome; udpgal e UDPgalactose; 4hoxpacd e 4-Hydroxyphenylacetaldehyde; 4hphac e 4-Hydroxyphenylacetate; 14glucan e 1,4-alpha-D-glucan; udpacgal e UDP-N-acetyl-D-galactosamine; for e Formate; ni2 e Nickel; ag e Silver; galct D e D-Galactarate; fuc L e L-Fucose; mmet e S-Methyl-L-methionine; skm e Shikimate; glcur e D-Glucuronate; lyx L e L-Lyxose.
Boundary reactions, cytosol, both ways: dna c DNA.